Cardiolipin Biosynthesis CL(18:2(9Z,12Z)/14:0/22:5(7Z,10Z,13Z,16Z,19Z)/18:2(9Z,12Z)) (SMP0216799)

Organism: Homo sapiens
Category: Metabolite Pathway / Metabolic

Summary:
Cardiolipin (CL) is an important component of the inner mitochondrial membrane where it constitutes about 20% of the total lipid composition. It is essential for the optimal function of numerous enzymes that are involved in mitochondrial energy metabolism (Wikipedia). Cardiolipin biosynthesis occurs mainly in the mitochondria, but there also exists an alternative synthesis route for CDP-diacylglycerol that takes place in the endoplasmic reticulum. This second route may supplement this pathway. All membrane-localized enzymes are coloured dark green in the image. First, dihydroxyacetone phosphate (or glycerone phosphate) from glycolysis is used by the cytosolic enzyme glycerol-3-phosphate dehydrogenase [NAD(+)] to synthesize sn-glycerol 3-phosphate. Second, the mitochondrial outer membrane enzyme glycerol-3-phosphate acyltransferase esterifies an acyl-group to the sn-1 position of sn-glycerol 3-phosphate to form 1-acyl-sn-glycerol 3-phosphate (lysophosphatidic acid or LPA). Third, the enzyme 1-acyl-sn-glycerol-3-phosphate acyltransferase converts LPA into phosphatidic acid (PA or 1,2-diacyl-sn-glycerol 3-phosphate) by esterifying an acyl-group to the sn-2 position of the glycerol backbone. PA is then transferred to the inner mitochondrial membrane to continue cardiolipin synthesis. Fourth, magnesium-dependent phosphatidate cytidylyltransferase catalyzes the conversion of PA into CDP-diacylglycerol. Fifth, CDP-diacylglycerol--glycerol-3-phosphate 3-phosphatidyltransferase synthesizes phosphatidylglycerophosphate (PGP). Sixth, phosphatidylglycerophosphatase and protein-tyrosine phosphatase dephosphorylates PGP to form phosphatidylglycerol (PG). Last, cardiolipin synthase catalyzes the synthesis of cardiolipin by transferring a phosphatidyl group from a second CDP-diacylglycerol to PG. It requires a divalent metal cation cofactor.

References:
PMID 16678169, PMID 21173190, PMID 22409430, PMID 16460752, PMID 24549054, PMID 7772607, PMID 14702039, PMID 17974005